A KEGG organism pathway
Organism: Myotis myotis (greater mouse-eared bat) (Eukaryotes > Animals > Mammals > Chiroptera) (part 2 of 3)
Derived from the reference map by orthology, which does not show that the pathway is active here.

[Further reactions]
  Oxaloacetate <=> Phosphoenolpyruvate. GTP + Oxaloacetate <=> GDP + Phosphoenolpyruvate + CO2 (R00431, EC 4.1.1.32). Catalysed by phosphoenolpyruvate carboxykinase (GTP): PCK1 (118663538), PCK2 (118678882).
  Oxaloacetate <=> Phosphoenolpyruvate. ITP + Oxaloacetate <=> IDP + Phosphoenolpyruvate + CO2 (R00726, EC 4.1.1.32). Catalysed by phosphoenolpyruvate carboxykinase (GTP): PCK1, PCK2.
  Sinapyl alcohol <=> Syringyl lignin (R03919, EC 1.11.1.7). Catalysed by peroxiredoxin 6: 118668603, PRDX6 (118672974).
  3,4-Dihydroxy-L-phenylalanine <=> Dopamine. 3,4-Dihydroxy-L-phenylalanine <=> Dopamine + CO2 (R02080, EC 4.1.1.28). Catalysed by aromatic-L-amino-acid/L-tryptophan decarboxylase: DDC.
  Dopamine <=> 3,4-Dihydroxyphenylacetaldehyde. Dopamine + H2O + Oxygen <=> 3,4-Dihydroxyphenylacetaldehyde + Ammonia + Hydrogen peroxide (R04300, EC 1.4.3.21, 1.4.3.4). Catalysed by monoamine oxidase: 118653905, MAOB (118654668); primary-amine oxidase: AOC3 (118671461), 118671462, AOC2 (118671463).
  L-Tyrosine <=> 3-(4-Hydroxyphenyl)pyruvate. L-Tyrosine + H2O + Oxygen <=> 3-(4-Hydroxyphenyl)pyruvate + Ammonia + Hydrogen peroxide (R00729, EC 1.4.3.2). Catalysed by L-amino-acid oxidase: IL4I1 (118655360), 118675115.
  L-Tyrosine <=> 3,4-Dihydroxy-L-phenylalanine. L-Tyrosine + Oxygen <=> 3,4-Dihydroxy-L-phenylalanine + H2O (R00731, EC 1.14.18.1). Catalysed by tyrosinase: TYR (118662722).
  L-Tyrosine <=> 3-(4-Hydroxyphenyl)pyruvate. L-Tyrosine + 2-Oxoglutarate <=> 3-(4-Hydroxyphenyl)pyruvate + L-Glutamate (R00734, EC 2.6.1.1, 2.6.1.5). Catalysed by tyrosine aminotransferase: TAT; aspartate aminotransferase, cytoplasmic: GOT1L1, GOT1; aspartate aminotransferase, mitochondrial: GOT2.
  L-Tyrosine <=> Tyramine. L-Tyrosine <=> Tyramine + CO2 (R00736, EC 4.1.1.28). Catalysed by aromatic-L-amino-acid/L-tryptophan decarboxylase: DDC.
  Tyramine <=> Dopamine. Tyramine + Oxygen + NADH + H+ <=> Dopamine + NAD+ + H2O (R02383, EC 1.14.18.1). Catalysed by tyrosinase: TYR.
  L-Tyrosine <=> 3,4-Dihydroxy-L-phenylalanine. L-Tyrosine + Tetrahydrobiopterin + Oxygen <=> 3,4-Dihydroxy-L-phenylalanine + 4a-Hydroxytetrahydrobiopterin (R07212, EC 1.14.16.2). Catalysed by tyrosine 3-monooxygenase: TH (118659614).
  Coniferyl alcohol <=> Guaiacyl lignin (R02596, EC 1.11.1.7). Catalysed by peroxiredoxin 6: 118668603, PRDX6.
  4-Coumaryl alcohol <=> p-Hydroxyphenyl lignin (R04007, EC 1.11.1.7). Catalysed by peroxiredoxin 6: 118668603, PRDX6.
  Dimethylallyl diphosphate <=> tRNA containing 6-isopentenyladenosine. Dimethylallyl diphosphate + tRNA adenine <=> Diphosphate + tRNA containing 6-isopentenyladenosine (R01122, EC 2.5.1.75). Catalysed by tRNA dimethylallyltransferase: TRIT1 (118676355).
  Menaquinone <=> Menaquinol. Menaquinone + H+ + NADH <=> Menaquinol + NAD+ (R02964, EC 1.6.5.2). Catalysed by NAD(P)H dehydrogenase (quinone): NQO1 (118674375).
  Menaquinol <=> 2,3-Epoxymenaquinone. 2,3-Epoxymenaquinone + Gla protein + H2O <=> Menaquinol + Gla protein precursor + CO2 + Oxygen (R09991, EC 4.1.1.90). Catalysed by vitamin K-dependent gamma-carboxylase: GGCX (118668788).
  Menaquinone <=> 2,3-Epoxymenaquinone. 2,3-Epoxymenaquinone + Dithiothreitol <=> Menaquinone + Oxidized dithiothreitol + H2O (R09992, EC 1.17.4.4). Catalysed by vitamin-K-epoxide reductase (warfarin-sensitive): VKORC1 (118656148), VKORC1L1 (118657014).
  Phylloquinol <=> Phylloquinone. Phylloquinone + NADH + H+ <=> Phylloquinol + NAD+ (R03816, EC 1.6.5.2). Catalysed by NAD(P)H dehydrogenase (quinone): NQO1.
  Phylloquinone <=> Vitamin K1 epoxide. Phylloquinone + Oxidized dithiothreitol + H2O <=> Vitamin K1 epoxide + Dithiothreitol (R03511, EC 1.17.4.4). Catalysed by vitamin-K-epoxide reductase (warfarin-sensitive): VKORC1, VKORC1L1.
  Phylloquinol <=> Vitamin K1 epoxide. Gla protein + Vitamin K1 epoxide + H2O <=> Gla protein precursor + Phylloquinol + CO2 + Oxygen (R05144, EC 4.1.1.90). Catalysed by vitamin K-dependent gamma-carboxylase: GGCX.
  L-Histidine <=> Histamine. L-Histidine <=> Histamine + CO2 (R01167, EC 4.1.1.22). Catalysed by histidine decarboxylase: HDC (118651667).
  2-Oxoglutarate <=> Succinyl-CoA. 2-Oxoglutarate + CoA + NAD+ <=> Succinyl-CoA + CO2 + NADH + H+ (R08549, EC 1.2.1.105). Catalysed by 2-oxoglutarate dehydrogenase E1 component: OGDH (118665870), OGDHL (118679362); dihydrolipoyl dehydrogenase: DLD; 2-oxoglutarate dehydrogenase E2 component (dihydrolipoamide succinyltransferase): DLST (118658128), 118674021.
  L-Glutamate <=> L-Glutamyl 5-phosphate. ATP + L-Glutamate <=> ADP + L-Glutamyl 5-phosphate (R00239, EC 2.7.2.11). Catalysed by delta-1-pyrroline-5-carboxylate synthetase: ALDH18A1 (118669927).
  L-Glutamate <=> N-Acetyl-L-glutamate. Acetyl-CoA + L-Glutamate <=> CoA + N-Acetyl-L-glutamate (R00259, EC 2.3.1.1). Catalysed by N-acetylglutamate synthase: NAGS (118671427).
  Uroporphyrinogen I <=> Coproporphyrinogen I. Uroporphyrinogen I <=> Coproporphyrinogen I + 4 CO2 (R04972, EC 4.1.1.37). Catalysed by uroporphyrinogen decarboxylase: UROD.
  Coproporphyrinogen III <=> Coproporphyrin III. Coproporphyrinogen III + 3 Oxygen <=> Coproporphyrin III + 3 Hydrogen peroxide (R04178, EC 1.3.3.15). Catalysed by protoporphyrinogen/coproporphyrinogen III oxidase: PPOX.
  Heme <=> Biliverdin. Heme + 3 [Reduced NADPH---hemoprotein reductase] + 3 Oxygen <=> Biliverdin + CO + Fe2+ + 3 [Oxidized NADPH---hemoprotein reductase] + 3 H2O (R00311, EC 1.14.14.18). Catalysed by heme oxygenase 1: HMOX1 (118650992); heme oxygenase 2: HMOX2 (118655950).
  Heme <=> Heme O. Heme + H2O + trans,trans-Farnesyl diphosphate <=> Heme O + Diphosphate (R07411, EC 2.5.1.141). Catalysed by heme o synthase: 118672203.
  Heme O <=> Heme A. Heme O + H2O + 2 Acceptor <=> Heme A + 2 Reduced acceptor (R07412, EC 1.17.99.9). Catalysed by heme a synthase: COX15 (118669868).
  3-Phospho-D-glycerate <=> 3-Phospho-D-glyceroyl phosphate. ATP + 3-Phospho-D-glycerate <=> ADP + 3-Phospho-D-glyceroyl phosphate (R01512, EC 2.7.2.3). Catalysed by phosphoglycerate kinase: PGK1 (118653937), PGK2 (118660710), 118679313.
  3-Phospho-D-glycerate <=> 3-Phosphonooxypyruvate. 3-Phospho-D-glycerate + NAD+ <=> 3-Phosphonooxypyruvate + NADH + H+ (R01513, EC 1.1.1.95). Catalysed by D-3-phosphoglycerate dehydrogenase / 2-oxoglutarate reductase: 118652694, PHGDH (118672830).
  L-Serine <=> Pyruvate. L-Serine <=> Pyruvate + Ammonia (R00220, EC 4.3.1.17, 4.3.1.19). Catalysed by L-serine/L-threonine ammonia-lyase: SDS (118678403), SDSL (118678570).
  L-Serine <=> O-Phospho-L-serine. O-Phospho-L-serine + H2O <=> L-Serine + Orthophosphate (R00582, EC 3.1.3.3). Catalysed by phosphoserine phosphatase: PSPH (118655917).
  O-Phospho-L-serine <=> 3-Phosphonooxypyruvate. O-Phospho-L-serine + 2-Oxoglutarate <=> 3-Phosphonooxypyruvate + L-Glutamate (R04173, EC 2.6.1.52). Catalysed by phosphoserine aminotransferase: PSAT1 (118667434).
  L-Serine <=> L-Cysteine. L-Serine + Hydrogen sulfide <=> L-Cysteine + H2O (R00891, EC 4.2.1.22). Catalysed by cystathionine beta-synthase: CBS (118676860).
  L-Serine <=> L-Cystathionine. L-Serine + L-Homocysteine <=> L-Cystathionine + H2O (R01290, EC 4.2.1.22). Catalysed by cystathionine beta-synthase: CBS.
  L-Cystathionine <=> L-Cysteine. L-Cystathionine + H2O <=> L-Cysteine + Ammonia + 2-Oxobutanoate (R01001, EC 4.4.1.1). Catalysed by cystathionine gamma-lyase: CTH (118676998).
  L-Cystathionine <=> L-Homocysteine. L-Cystathionine + H2O <=> L-Homocysteine + Ammonia + Pyruvate (R01286, EC 4.4.1.13). Catalysed by kynurenine---oxoglutarate transaminase / cysteine-S-conjugate beta-lyase / glutamine---phenylpyruvate transaminase: KYAT1 (118666988), KYAT3 (118676933).
  L-Homocysteine <=> L-Methionine. 5-Methyltetrahydrofolate + L-Homocysteine <=> Tetrahydrofolate + L-Methionine (R00946, EC 2.1.1.13). Catalysed by 5-methyltetrahydrofolate--homocysteine methyltransferase: MTR (118678801).
  2-Oxo-5-methylthiopentanoic acid <=> Homomethionine. 2-Oxo-5-methylthiopentanoic acid + L-Amino acid <=> Homomethionine + 2-Oxo acid (R08622, EC 2.6.1.-). Catalysed by branched-chain amino acid aminotransferase: BCAT1, BCAT2.
  L-Homocysteine <=> L-Methionine. Betaine + L-Homocysteine <=> N,N-Dimethylglycine + L-Methionine (R02821, EC 2.1.1.5). Catalysed by betaine-homocysteine S-methyltransferase: BHMT (118656687).
  L-Homocysteine <=> L-Methionine. S-Methyl-L-methionine + L-Homocysteine <=> 2 L-Methionine (R11063, EC 2.1.1.10). Catalysed by homocysteine S-methyltransferase: BHMT2 (118656693).
  D-Glycerate <=> 2-Phospho-D-glycerate. D-Glycerate + ATP <=> 2-Phospho-D-glycerate + ADP (R08572, EC 2.7.1.165). Catalysed by glycerate 2-kinase: GLYCTK (118668010).
  2-Phospho-D-glycerate <=> Phosphoenolpyruvate. 2-Phospho-D-glycerate <=> Phosphoenolpyruvate + H2O (R00658, EC 4.2.1.11). Catalysed by enolase 1/2/3: ENO2 (118651906), ENO3 (118671960), ENO1 (118676677); enolase 4: ENO4 (118669709).
  2-Phospho-D-glycerate <=> 3-Phospho-D-glycerate (R01518, EC 5.4.2.11). Catalysed by 2,3-bisphosphoglycerate-dependent phosphoglycerate mutase: 118651356, 118651587, 118659183, PGAM2 (118665857), PGAM1 (118669904); bisphosphoglycerate/phosphoglycerate mutase: BPGM (118666381), 118676662.
  Ammonia <=> L-Glutamine. L-Glutamine + H2O <=> L-Glutamate + Ammonia (R00256, EC 3.5.1.2, 6.3.5.5). Catalysed by glutaminase: GLS2 (118650219), GLS (118661210); carbamoyl-phosphate synthase / aspartate carbamoyltransferase / dihydroorotase: CAD.
  L-Proline <=> (S)-1-Pyrroline-5-carboxylate. L-Proline + NAD+ <=> (S)-1-Pyrroline-5-carboxylate + NADH + H+ (R01248, EC 1.5.1.2). Catalysed by pyrroline-5-carboxylate reductase: PYCR3 (118653174), PYCR1 (118672356), PYCR2 (118678892), 118679007.
  L-Proline <=> (S)-1-Pyrroline-5-carboxylate. L-Proline + NADP+ <=> (S)-1-Pyrroline-5-carboxylate + NADPH + H+ (R01251, EC 1.5.1.2). Catalysed by pyrroline-5-carboxylate reductase: PYCR3, PYCR1, PYCR2, 118679007.
  L-Proline <=> (S)-1-Pyrroline-5-carboxylate. L-Proline + Quinone <=> (S)-1-Pyrroline-5-carboxylate + Hydroquinone (R01253, EC 1.5.5.2). Catalysed by proline dehydrogenase: 118678176.
  ATP + Glycerol <=> ADP + sn-Glycerol 3-phosphate (R00847, EC 2.7.1.30). Catalysed by glycerol kinase: GK (118653656), GK2 (118653912), 118655057.
  ATP + Glycerone <=> ADP + Glycerone phosphate (R01011, EC 2.7.1.29). Catalysed by triose/dihydroxyacetone kinase / FAD-AMP lyase (cyclizing): TKFC (118649041).
  ADP <=> ATP. ATP + H2O <=> ADP + Orthophosphate (R00086, EC 3.6.1.15, 3.6.1.5, 3.6.1.-). Catalysed by adenosinetriphosphatase: ENTPD2 (118655314); apyrase: ENTPD8 (118655283), ENTPD3 (118668367), ENTPD1 (118669925); nucleoside-triphosphatase: NTPCR (118678928).
  ATP + 1-Acylglycerol <=> ADP + 1-Acyl-sn-glycerol 3-phosphate (R02757, EC 2.7.1.94). Catalysed by acylglycerol kinase: AGK (118666333).
  Links 1-Acylglycerol and Glycerol. 1-Acylglycerol + H2O <=> Glycerol + Fatty acid (R01351, EC 3.1.1.23). Catalysed by acylglycerol lipase: MGLL (118662710); abhydrolase domain-containing protein 16A: ABHD16A (118679531).
  Links Glycerol and D-Glyceraldehyde. Glycerol + NAD+ <=> D-Glyceraldehyde + NADH + H+ (R01036, EC 1.1.1.21). Catalysed by aldehyde reductase: AKR1B10 (118665738), AKR1B1 (118666385).
  Links D-Glyceraldehyde and D-Glycerate. D-Glyceraldehyde + NAD+ + H2O <=> D-Glycerate + NADH + H+ (R01752, EC 1.2.1.3). Catalysed by aldehyde dehydrogenase (NAD+): ALDH3A2, ALDH16A1, ALDH1B1, ALDH2; aldehyde dehydrogenase family 9 member A1: ALDH9A1; aldehyde dehydrogenase family 7 member A1: ALDH7A1.
  Links Glycerol and Triacylglycerol. Glycerol + Fatty acid <=> Triacylglycerol (R01350, EC 3.1.1.34). Catalysed by lipoprotein lipase: LPL (118658325).
  Links Triacylglycerol and 1,2-Diacyl-sn-glycerol. Triacylglycerol + H2O <=> 1,2-Diacyl-sn-glycerol + Fatty acid (R02250, EC 3.1.1.3). Catalysed by bile salt-stimulated lipase: 118666919, 118666920, 118666921, 118666923; patatin-like phospholipase domain-containing protein 3: 118648938, 118649720, 118650109, PNPLA3 (118650378), 118650379, 118650766; pancreatic triacylglycerol lipase: PNLIP (118669710); pancreatic lipase-related protein 1: PNLIPRP1 (118669712); pancreatic lipase-related protein 2: 118670237; pancreatic lipase-related protein 3: PNLIPRP3 (118669713); gastric triacylglycerol lipase: LIPF (118670246); patatin-like phospholipase domain-containing protein 2: PNPLA2 (118648996); hepatic triacylglycerol lipase: LIPC (118652773); endothelial lipase: LIPG (118663331).
  1,2-Diacyl-sn-glycerol <=> Phosphatidate. Phosphatidate + H2O <=> 1,2-Diacyl-sn-glycerol + Orthophosphate (R02239, EC 3.1.3.4). Catalysed by phospholipid phosphatase: PLPP1 (118655937), PLPP2 (118658918), PLPP3 (118677424); phosphatidate phosphatase LPIN: LPIN3 (118663294), LPIN2 (118663520), LPIN1 (118669270); diacylglycerol diphosphate phosphatase / phosphatidate phosphatase: PLPP5 (118650349), PLPP4 (118655633).
  Phosphatidylserine <=> Phosphatidylethanolamine. Phosphatidylserine <=> Phosphatidylethanolamine + CO2 (R02055, EC 4.1.1.65). Catalysed by phosphatidylserine decarboxylase: PISD (118678098).
  Phosphatidylethanolamine <=> Phosphatidate. Phosphatidylethanolamine + H2O <=> Ethanolamine + Phosphatidate (R02051, EC 3.1.4.4). Catalysed by phospholipase D1/2: PLD2 (118671949), PLD1 (118675412); phospholipase D3/4: PLD4 (118655070), PLD3 (118674497).
  Phosphatidate <=> CDP-diacylglycerol. CTP + Phosphatidate <=> Diphosphate + CDP-diacylglycerol (R01799, EC 2.7.7.41). Catalysed by phosphatidate cytidylyltransferase: CDS2 (118662882), CDS1 (118670943).
  Phosphatidylcholine <=> Phosphatidate. Phosphatidylcholine + H2O <=> Phosphatidate + Choline (R01310, EC 3.1.4.4). Catalysed by phospholipase D1/2: PLD2, PLD1; phospholipase D3/4: PLD4, PLD3.
  Phosphatidate <=> 1-Acyl-sn-glycerol 3-phosphate. Phosphatidate + CoA <=> 1-Acyl-sn-glycerol 3-phosphate + Acyl-CoA (R02241, EC 2.3.1.51). Catalysed by lysophosphatidate acyltransferase: AGPAT2 (118655297), AGPAT1 (118679542); lysocardiolipin and lysophospholipid acyltransferase: LCLAT1 (118669134); lysophospholipid acyltransferase 1/2: MBOAT2 (118669304), MBOAT1 (118676211); lysophosphatidic acid acyltransferase / lysophosphatidylinositol acyltransferase: AGPAT4 (118659763), AGPAT3 (118676868); lysophosphatidiate acyltransferase: AGPAT5 (118653226).
  1,2-Diacyl-sn-glycerol <=> Phosphatidate. ATP + 1,2-Diacyl-sn-glycerol <=> ADP + Phosphatidate (R02240, EC 2.7.1.107). Catalysed by diacylglycerol kinase (ATP): DGKA (118650286), DGKH (118651622), DGKD (118661675), DGKZ (118665084), DGKQ (118665168), DGKB (118666167), DGKI (118666357), DGKE (118671745), DGKG (118676229).
  Links Triacylglycerol and 1,2-Diacyl-sn-glycerol. Triacylglycerol + CoA <=> 1,2-Diacyl-sn-glycerol + Acyl-CoA (R02251, EC 2.3.1.20). Catalysed by diacylglycerol O-acyltransferase 1: DGAT1 (118653153); diacylglycerol O-acyltransferase 2: DGAT2 (118664624); 2-acylglycerol O-acyltransferase 3: MOGAT3 (118656933).
  Phosphatidylcholine <=> (9Z,12Z,15Z)-Octadecatrienoic acid. Phosphatidylcholine + H2O <=> 1-Acyl-sn-glycero-3-phosphocholine + (9Z,12Z,15Z)-Octadecatrienoic acid (R07859, EC 3.1.1.4). Catalysed by secretory phospholipase A2: 118656904, PLA2G12B (118670137), PLA2G12A (118673046), PLA2G5 (118675262), 118676459, 118676956, 118676957, PLA2G2E (118676958), PLA2G2F (118677070), PLA2G2D (118677115), PLA2G2C (118677245), PLA2G1B (118678152), PLA2G3 (118678259); phospholipase B1, membrane-associated: PLB1 (118669149); cytosolic phospholipase A2: PLA2G4B (118650182), PLA2G4E (118650204), PLA2G4F (118650220), PLA2G4D (118664483), PLA2G4A (118673123); calcium-independent phospholipase A2: PLA2G6 (118651011); HRAS-like suppressor 3: PLAAT3 (118665390).
  Phosphatidylcholine <=> (9Z,12Z,15Z)-Octadecatrienoic acid. Phosphatidylcholine + H2O <=> 2-Acyl-sn-glycero-3-phosphocholine + (9Z,12Z,15Z)-Octadecatrienoic acid (R07860, EC 3.1.1.32). Catalysed by HRAS-like suppressor 3: PLAAT3.
  Phosphatidylethanolamine <=> 1,2-Diacyl-sn-glycerol. Phosphatidylethanolamine + H2O <=> 1,2-Diacyl-sn-glycerol + Ethanolamine phosphate (R02052, EC 3.1.4.62). Catalysed by sphingomyelin synthase / ceramide phosphoethanolamine synthase / phosphatidylethanolamine phospholipase C: SGMS1 (118670007), SGMS2 (118673175); ceramide phosphoethanolamine synthase / phosphatidylethanolamine phospholipase C: SAMD8 (118670175).
  Phosphatidylethanolamine <=> Phosphatidyl-N-methylethanolamine. S-Adenosyl-L-methionine + Phosphatidylethanolamine <=> S-Adenosyl-L-homocysteine + Phosphatidyl-N-methylethanolamine (R02056, EC 2.1.1.17). Catalysed by phosphatidylethanolamine/phosphatidyl-N-methylethanolamine N-methyltransferase: PEMT (118649383).
  Phosphatidyl-N-methylethanolamine <=> Phosphatidyl-N-dimethylethanolamine. S-Adenosyl-L-methionine + Phosphatidyl-N-methylethanolamine <=> S-Adenosyl-L-homocysteine + Phosphatidyl-N-dimethylethanolamine (R03424, EC 2.1.1.71). Catalysed by phosphatidylethanolamine/phosphatidyl-N-methylethanolamine N-methyltransferase: PEMT.
  Phosphatidyl-N-dimethylethanolamine <=> Phosphatidylcholine. S-Adenosyl-L-methionine + Phosphatidyl-N-dimethylethanolamine <=> S-Adenosyl-L-homocysteine + Phosphatidylcholine (R01320, EC 2.1.1.71). Catalysed by phosphatidylethanolamine/phosphatidyl-N-methylethanolamine N-methyltransferase: PEMT.
  Phosphatidylethanolamine <=> 1,2-Diacyl-sn-glycerol. CDP-ethanolamine + 1,2-Diacyl-sn-glycerol <=> CMP + Phosphatidylethanolamine (R02057, EC 2.7.8.1). Catalysed by ethanolaminephosphotransferase: SELENOI (118669204); choline/ethanolamine phosphotransferase: CEPT1 (118672925).
  Phosphatidylserine <=> Phosphatidylethanolamine. Phosphatidylethanolamine + L-Serine <=> Phosphatidylserine + Ethanolamine (R07376, EC 2.7.8.29). Catalysed by phosphatidylserine synthase 2: PTDSS2 (118649026).
  ADP <=> ATP. ATP + NDP <=> ADP + Nucleoside triphosphate (R00331, EC 2.7.4.6). Catalysed by nucleoside-diphosphate kinase: 118650225, NME4 (118652924), NME3 (118656296), NME6 (118668520), NME2 (118671317), 118671318, NME7 (118673041), 118673548; adenylate/nucleoside-diphosphate kinase: AK9 (118660674).
  L-Ornithine <=> L-Glutamate 5-semialdehyde. L-Ornithine + 2-Oxoglutarate <=> L-Glutamate 5-semialdehyde + L-Glutamate (R00667, EC 2.6.1.13). Catalysed by ornithine--oxo-acid transaminase: OAT (118669624).
  L-Glutamate 5-semialdehyde <=> L-Glutamyl 5-phosphate. L-Glutamate 5-semialdehyde + Orthophosphate + NADP+ <=> L-Glutamyl 5-phosphate + NADPH + H+ (R03313, EC 1.2.1.41). Catalysed by delta-1-pyrroline-5-carboxylate synthetase: ALDH18A1.
  L-Ornithine <=> Putrescine. L-Ornithine <=> Putrescine + CO2 (R00670, EC 4.1.1.17). Catalysed by ornithine decarboxylase: 118661886, ODC1 (118669283), 118676563, 118676564.
  N-Methylputrescine <=> 1-Methylpyrrolinium. N-Methylputrescine + Oxygen + H+ <=> 1-Methylpyrrolinium + Hydrogen peroxide + Ammonia (R04027, EC 1.4.3.21). Catalysed by primary-amine oxidase: AOC3, 118671462, AOC2.
  S-Adenosylmethioninamine + Putrescine <=> Spermidine. S-Adenosylmethioninamine + Putrescine <=> 5'-Methylthioadenosine + Spermidine (R01920, EC 2.5.1.16). Catalysed by spermidine synthase: SRM (118676192).
  sn-Glycerol 3-phosphate <=> Glycerone phosphate. sn-Glycerol 3-phosphate + NAD+ <=> Glycerone phosphate + NADH + H+ (R00842, EC 1.1.1.8). Catalysed by glycerol-3-phosphate dehydrogenase (NAD+): GPD1 (118650125), GPD1L (118668262).
  sn-Glycerol 3-phosphate <=> Glycerone phosphate. sn-Glycerol 3-phosphate + FAD <=> Glycerone phosphate + FADH2 (R00848, EC 1.1.5.3). Catalysed by glycerol-3-phosphate dehydrogenase: GPD2 (118662244).
  sn-Glycerol 3-phosphate <=> 1-Acyl-sn-glycerol 3-phosphate. sn-Glycerol 3-phosphate + Acyl-CoA <=> 1-Acyl-sn-glycerol 3-phosphate + CoA (R00851, EC 2.3.1.15). Catalysed by glycerol-3-phosphate O-acyltransferase 1/2: GPAT2 (118655214), GPAM (118669744); glycerol-3-phosphate O-acyltransferase 3/4: GPAT4 (118649800), GPAT3 (118670856).
  D-Ribulose 5-phosphate <=> D-Xylulose 5-phosphate (R01529, EC 5.1.3.1). Catalysed by ribulose-phosphate 3-epimerase: RPE (118661260).
  4-Hydroxy-3-polyprenylbenzoate <=> 3,4-Dihydroxy-5-polyprenylbenzoate. 4-Hydroxy-3-polyprenylbenzoate + 2 Reduced [2Fe-2S] ferredoxin + Oxygen + 2 H+ <=> 3,4-Dihydroxy-5-polyprenylbenzoate + 2 Oxidized [2Fe-2S] ferredoxin + H2O (R08770, EC 1.14.15.45). Catalysed by 4-hydroxy-3-polyprenylbenzoate 5-hydroxylase / 2-methoxy-6-polyprenylphenol 4-hydroxylase: COQ6 (118657940).
  3,4-Dihydroxy-5-polyprenylbenzoate <=> 3-Methoxy-4-hydroxy-5-polyprenylbenzoate. 3,4-Dihydroxy-5-polyprenylbenzoate + S-Adenosyl-L-methionine <=> 3-Methoxy-4-hydroxy-5-polyprenylbenzoate + S-Adenosyl-L-homocysteine (R08771, EC 2.1.1.114). Catalysed by polyprenyldihydroxybenzoate methyltransferase / 3-demethylubiquinol 3-O-methyltransferase: COQ3 (118659789).
  3-Methoxy-4-hydroxy-5-polyprenylbenzoate <=> 2-Polyprenyl-6-methoxyphenol. 3-Methoxy-4-hydroxy-5-polyprenylbenzoate <=> 2-Polyprenyl-6-methoxyphenol + CO2 (R08772, EC 4.1.1.130). Catalysed by 4-hydroxy-3-methoxy-5-polyprenylbenzoate decarboxylase: COQ4 (118667007).
  2-Polyprenyl-6-methoxyphenol <=> 2-Polyprenyl-6-methoxy-1,4-benzoquinone. 2-Polyprenyl-6-methoxyphenol + Oxygen <=> 2-Polyprenyl-6-methoxy-1,4-benzoquinone + H2O (R08773, EC 1.14.13.-). Catalysed by 4-hydroxy-3-polyprenylbenzoate 5-hydroxylase / 2-methoxy-6-polyprenylphenol 4-hydroxylase: COQ6.
  2-Polyprenyl-6-methoxy-1,4-benzoquinone <=> 2-Polyprenyl-3-methyl-6-methoxy-1,4-benzoquinone. 2-Polyprenyl-6-methoxy-1,4-benzoquinone + S-Adenosyl-L-methionine <=> 2-Polyprenyl-3-methyl-6-methoxy-1,4-benzoquinone + S-Adenosyl-L-homocysteine (R08774). Catalysed by 2-methoxy-6-polyprenyl-1,4-benzoquinol methylase: COQ5.
  2-Polyprenyl-3-methyl-6-methoxy-1,4-benzoquinone <=> 2-Polyprenyl-3-methyl-5-hydroxy-6-methoxy-1,4-benzoquinone. 2-Polyprenyl-3-methyl-6-methoxy-1,4-benzoquinone + Reduced acceptor + Oxygen <=> 2-Polyprenyl-3-methyl-5-hydroxy-6-methoxy-1,4-benzoquinone + Acceptor + H2O (R08775, EC 1.14.13.-). Catalysed by 3-demethoxyubiquinol 3-hydroxylase: COQ7.
  2-Polyprenyl-3-methyl-5-hydroxy-6-methoxy-1,4-benzoquinone <=> Ubiquinone. 2-Polyprenyl-3-methyl-5-hydroxy-6-methoxy-1,4-benzoquinone + S-Adenosyl-L-methionine <=> Ubiquinone + S-Adenosyl-L-homocysteine (R08781, EC 2.1.1.64). Catalysed by polyprenyldihydroxybenzoate methyltransferase / 3-demethylubiquinol 3-O-methyltransferase: COQ3.
  2-Polyprenyl-3-methyl-6-methoxy-1,4-benzoquinone <=> 2-Polyprenyl-3-methyl-5-hydroxy-6-methoxy-1,4-benzoquinone. 2-Polyprenyl-3-methyl-6-methoxy-1,4-benzoquinone + NADH + Oxygen <=> 2-Polyprenyl-3-methyl-5-hydroxy-6-methoxy-1,4-benzoquinone + NAD+ + H2O (R13408, EC 1.14.13.253). Catalysed by 3-demethoxyubiquinone 3-hydroxylase (NADH): COQ7.
  D-Fructose 6-phosphate <=> D-Fructose 1,6-bisphosphate. ATP + D-Fructose 6-phosphate <=> ADP + D-Fructose 1,6-bisphosphate (R00756, EC 2.7.1.11). Catalysed by 6-phosphofructokinase 1: PFKM (118649796), PFKP (118672725), PFKL (118676166).
  D-Fructose 1,6-bisphosphate <=> Glycerone phosphate + D-Glyceraldehyde 3-phosphate (R01068, EC 4.1.2.13). Catalysed by fructose-bisphosphate aldolase, class I: ALDOA (118656234), ALDOB (118667241), ALDOC (118671831).
  D-Glyceraldehyde 3-phosphate <=> Glycerone phosphate (R01015, EC 5.3.1.1). Catalysed by triosephosphate isomerase (TIM): TPI1 (118649727).
  D-Glyceraldehyde 3-phosphate <=> 3-Phospho-D-glyceroyl phosphate. D-Glyceraldehyde 3-phosphate + Orthophosphate + NAD+ <=> 3-Phospho-D-glyceroyl phosphate + NADH + H+ (R01061, EC 1.2.1.12). Catalysed by glyceraldehyde 3-phosphate dehydrogenase (phosphorylating): GAPDH (118649503), 118662819, 118663422; glyceraldehyde-3-phosphate dehydrogenase (phosphorylating), spermatogenic: GAPDHS (118674625).
  D-Glyceraldehyde 3-phosphate + D-Fructose 6-phosphate <=> D-Erythrose 4-phosphate + D-Xylulose 5-phosphate. D-Fructose 6-phosphate + D-Glyceraldehyde 3-phosphate <=> D-Erythrose 4-phosphate + D-Xylulose 5-phosphate (R01067, EC 2.2.1.1). Catalysed by transketolase: TKTL1 (118653960), TKTL2 (118658865), TKT (118667982).
  D-Glyceraldehyde 3-phosphate + Sedoheptulose 7-phosphate <=> D-Xylulose 5-phosphate + D-Ribose 5-phosphate. Sedoheptulose 7-phosphate + D-Glyceraldehyde 3-phosphate <=> D-Ribose 5-phosphate + D-Xylulose 5-phosphate (R01641, EC 2.2.1.1). Catalysed by transketolase: TKTL1, TKTL2, TKT.
  D-Ribose 5-phosphate <=> 5-Phospho-alpha-D-ribose 1-diphosphate. ATP + D-Ribose 5-phosphate <=> AMP + 5-Phospho-alpha-D-ribose 1-diphosphate (R01049, EC 2.7.6.1). Catalysed by ribose-phosphate pyrophosphokinase: 118651171, PRPS2 (118653955), PRPS1 (118654087), 118668171, 118668659.
  D-Ribose 5-phosphate <=> D-Ribulose 5-phosphate (R01056, EC 5.3.1.6). Catalysed by ribose 5-phosphate isomerase A: RPIA (118676505).
  D-Glyceraldehyde 3-phosphate + Sedoheptulose 7-phosphate <=> D-Erythrose 4-phosphate + D-Fructose 6-phosphate. Sedoheptulose 7-phosphate + D-Glyceraldehyde 3-phosphate <=> D-Erythrose 4-phosphate + D-Fructose 6-phosphate (R08575, EC 2.2.1.2). Catalysed by transaldolase: TALDO1 (118649034).
  D-Fructose 6-phosphate <=> D-Fructose 1,6-bisphosphate. D-Fructose 1,6-bisphosphate + H2O <=> D-Fructose 6-phosphate + Orthophosphate (R00762, EC 3.1.3.11). Catalysed by fructose-1,6-bisphosphatase I: FBP2 (118667635), FBP1 (118667636).
  L-2-Aminoadipate <=> 2-Oxoadipate. L-2-Aminoadipate + 2-Oxoglutarate <=> 2-Oxoadipate + L-Glutamate (R01939, EC 2.6.1.39). Catalysed by kynurenine/2-aminoadipate aminotransferase: AADAT (118658626).
  2-Oxoadipate <=> Glutaryl-CoA. 2-Oxoadipate + CoA + NAD+ <=> Glutaryl-CoA + CO2 + NADH + H+ (R01933, EC 1.2.1.-). Catalysed by dihydrolipoyl dehydrogenase: DLD; 2-oxoglutarate dehydrogenase E2 component (dihydrolipoamide succinyltransferase): DLST, 118674021; 2-oxoadipate dehydrogenase E1 component: DHTKD1 (118677309).
  Glutaryl-CoA <=> Crotonoyl-CoA. Glutaryl-CoA + Electron-transferring flavoprotein <=> Crotonoyl-CoA + Reduced electron-transferring flavoprotein + CO2 (R02488, EC 1.3.8.6). Catalysed by glutaryl-CoA dehydrogenase: GCDH (118652578).

This pathway is Biosynthesis of secondary metabolites - Myotis myotis (greater mouse-eared bat).
KEGG pathway mmyo01110
